Pathway: 2-Oxocarboxylic acid metabolism - Treponema pallidum Fribourg-Blanc
KEGG pathway tpb01210
Organism: Treponema pallidum Fribourg-Blanc (Prokaryotes > Bacteria > Spirochaetota > Treponema)
Projected from a reference pathway through KEGG orthologs, so not all of it need apply to this organism.
Class: Pathway map

[Reactions]
Links 2-Oxoglutarate + L-Phenylalanine and L-Glutamate + Phenylpyruvate. L-Phenylalanine + 2-Oxoglutarate <=> Phenylpyruvate + L-Glutamate (R00694, EC 2.6.1.1). Catalysed by aspartate aminotransferase: TPFB_0223.
Links 2-Oxoglutarate + L-Tyrosine and L-Glutamate + 3-(4-Hydroxyphenyl)pyruvate. L-Tyrosine + 2-Oxoglutarate <=> 3-(4-Hydroxyphenyl)pyruvate + L-Glutamate (R00734, EC 2.6.1.1). Catalysed by aspartate aminotransferase: TPFB_0223.
Pyruvate => Acetyl-CoA. 2 Reduced ferredoxin + Acetyl-CoA + CO2 + 2 H+ <=> 2 Oxidized ferredoxin + Pyruvate + CoA (R01196, EC 1.2.7.1). Catalysed by pyruvate-ferredoxin/flavodoxin oxidoreductase: TPFB_0939.
Pyruvate => Acetyl-CoA. Pyruvate + CoA + Oxidized flavodoxin <=> Acetyl-CoA + CO2 + Reduced flavodoxin (R10866, EC 1.2.8.1). Catalysed by pyruvate-ferredoxin/flavodoxin oxidoreductase: TPFB_0939.
Oxaloacetate <=> L-Aspartate. L-Aspartate + 2-Oxoglutarate <=> Oxaloacetate + L-Glutamate (R00355, EC 2.6.1.1). Catalysed by aspartate aminotransferase: TPFB_0223.

[Modules complete in this genome]
Pyruvate oxidation, pyruvate => acetyl-CoA (M00307)
